Path2Models BMID000000140545: Nitrotoluene degradation
Organism: Haloferax volcanii (strain ATCC 29605 / DSM 3757 / JCM 8879 / NBRC 14742 / NCIMB 2012 / VKM B-1768 / DS2)
1 reaction and 2 genes.
The model assigns no subsystems; reactions are grouped by the KEGG pathway of their KEGG reaction, so a group may be only a fragment of its pathway. Arrows are two-way because the pipeline did not curate directions.

1. R08034, EC 1.12.7.2, 1.12.99.6, 1.2.7.1, 1.2.7.4, 1.2.99.2, 2.1.1.245
   2,4-Diamino-6-nitrotoluene <=> 2,4-Diamino-6-hydroxylaminotoluene  (intracellular)
   Genes: HVO_RS01480 or HVO_RS01490